Pancreatic triacylglycerol lipase (gene PNLIP, UniProt P16233, HMDBP00221, locus 10q26.1); also called PL, Pancreatic lipase, PTL (part 17 of 28)

Organism: Homo sapiens

Associated metabolites
TG(20:1(11Z)/22:6(4Z,7Z,10Z,13Z,16Z,19Z)/22:5(7Z,10Z,13Z,16Z,19Z)); TG(20:1(11Z)/22:6(4Z,7Z,10Z,13Z,16Z,19Z)/22:6(4Z,7Z,10Z,13Z,16Z,19Z)); TG(20:1(11Z)/22:6(4Z,7Z,10Z,13Z,16Z,19Z)/O-18:0); TG(20:1(11Z)/O-18:0/20:1(11Z)); TG(20:1(11Z)/O-18:0/20:3(5Z,8Z,11Z)); TG(20:1(11Z)/O-18:0/22:1(13Z)); TG(20:1(11Z)/O-18:0/24:1(15Z)); TG(20:1(11Z)/O-18:0/18:2(9Z,12Z)); TG(20:1(11Z)/O-18:0/18:3(6Z,9Z,12Z)); TG(20:1(11Z)/O-18:0/20:2n6); TG(20:1(11Z)/O-18:0/20:3n6); TG(20:1(11Z)/O-18:0/20:4(5Z,8Z,11Z,14Z)); TG(20:1(11Z)/O-18:0/22:2(13Z,16Z)); TG(20:1(11Z)/O-18:0/22:4(7Z,10Z,13Z,16Z)); TG(20:1(11Z)/O-18:0/22:5(4Z,7Z,10Z,13Z,16Z)); TG(20:1(11Z)/O-18:0/18:3(9Z,12Z,15Z)); TG(20:1(11Z)/O-18:0/18:4(6Z,9Z,12Z,15Z)); TG(20:1(11Z)/O-18:0/20:4(8Z,11Z,14Z,17Z)); TG(20:1(11Z)/O-18:0/20:5(5Z,8Z,11Z,14Z,17Z)); TG(20:1(11Z)/O-18:0/22:5(7Z,10Z,13Z,16Z,19Z)); TG(20:1(11Z)/O-18:0/22:6(4Z,7Z,10Z,13Z,16Z,19Z)); TG(20:3(5Z,8Z,11Z)/14:0/20:3(5Z,8Z,11Z)); TG(20:3(5Z,8Z,11Z)/14:0/22:1(13Z)); TG(20:3(5Z,8Z,11Z)/14:0/24:1(15Z)); TG(20:3(5Z,8Z,11Z)/14:0/18:2(9Z,12Z)); TG(20:3(5Z,8Z,11Z)/14:0/18:3(6Z,9Z,12Z)); TG(20:3(5Z,8Z,11Z)/14:0/20:2n6); TG(20:3(5Z,8Z,11Z)/14:0/20:3n6); TG(20:3(5Z,8Z,11Z)/14:0/20:4(5Z,8Z,11Z,14Z)); TG(20:3(5Z,8Z,11Z)/14:0/22:2(13Z,16Z)); TG(20:3(5Z,8Z,11Z)/14:0/22:4(7Z,10Z,13Z,16Z)); TG(20:3(5Z,8Z,11Z)/14:0/22:5(4Z,7Z,10Z,13Z,16Z)); TG(20:3(5Z,8Z,11Z)/14:0/18:3(9Z,12Z,15Z)); TG(20:3(5Z,8Z,11Z)/14:0/18:4(6Z,9Z,12Z,15Z)); TG(20:3(5Z,8Z,11Z)/14:0/20:4(8Z,11Z,14Z,17Z)); TG(20:3(5Z,8Z,11Z)/14:0/20:5(5Z,8Z,11Z,14Z,17Z)); TG(20:3(5Z,8Z,11Z)/14:0/22:5(7Z,10Z,13Z,16Z,19Z)); TG(20:3(5Z,8Z,11Z)/14:0/22:6(4Z,7Z,10Z,13Z,16Z,19Z)); TG(20:3(5Z,8Z,11Z)/14:0/O-18:0); TG(20:3(5Z,8Z,11Z)/15:0/20:3(5Z,8Z,11Z)); TG(20:3(5Z,8Z,11Z)/15:0/22:1(13Z)); TG(20:3(5Z,8Z,11Z)/15:0/24:1(15Z)); TG(20:3(5Z,8Z,11Z)/15:0/18:2(9Z,12Z)); TG(20:3(5Z,8Z,11Z)/15:0/18:3(6Z,9Z,12Z)); TG(20:3(5Z,8Z,11Z)/15:0/20:2n6); TG(20:3(5Z,8Z,11Z)/15:0/20:3n6); TG(20:3(5Z,8Z,11Z)/15:0/20:4(5Z,8Z,11Z,14Z)); TG(20:3(5Z,8Z,11Z)/15:0/22:2(13Z,16Z)); TG(20:3(5Z,8Z,11Z)/15:0/22:4(7Z,10Z,13Z,16Z)); TG(20:3(5Z,8Z,11Z)/15:0/22:5(4Z,7Z,10Z,13Z,16Z)); TG(20:3(5Z,8Z,11Z)/15:0/18:3(9Z,12Z,15Z)); TG(20:3(5Z,8Z,11Z)/15:0/18:4(6Z,9Z,12Z,15Z)); TG(20:3(5Z,8Z,11Z)/15:0/20:4(8Z,11Z,14Z,17Z)); TG(20:3(5Z,8Z,11Z)/15:0/20:5(5Z,8Z,11Z,14Z,17Z)); TG(20:3(5Z,8Z,11Z)/15:0/22:5(7Z,10Z,13Z,16Z,19Z)); TG(20:3(5Z,8Z,11Z)/15:0/22:6(4Z,7Z,10Z,13Z,16Z,19Z)); TG(20:3(5Z,8Z,11Z)/15:0/O-18:0); TG(20:3(5Z,8Z,11Z)/16:0/20:3(5Z,8Z,11Z)); TG(20:3(5Z,8Z,11Z)/16:0/22:1(13Z)); TG(20:3(5Z,8Z,11Z)/16:0/24:1(15Z)); TG(20:3(5Z,8Z,11Z)/16:0/18:2(9Z,12Z)); TG(20:3(5Z,8Z,11Z)/16:0/18:3(6Z,9Z,12Z)); TG(20:3(5Z,8Z,11Z)/16:0/20:2n6); TG(20:3(5Z,8Z,11Z)/16:0/20:3n6); TG(20:3(5Z,8Z,11Z)/16:0/20:4(5Z,8Z,11Z,14Z)); TG(20:3(5Z,8Z,11Z)/16:0/22:2(13Z,16Z)); TG(20:3(5Z,8Z,11Z)/16:0/22:4(7Z,10Z,13Z,16Z)); TG(20:3(5Z,8Z,11Z)/16:0/22:5(4Z,7Z,10Z,13Z,16Z)); TG(20:3(5Z,8Z,11Z)/16:0/18:3(9Z,12Z,15Z)); TG(20:3(5Z,8Z,11Z)/16:0/18:4(6Z,9Z,12Z,15Z)); TG(20:3(5Z,8Z,11Z)/16:0/20:4(8Z,11Z,14Z,17Z)); TG(20:3(5Z,8Z,11Z)/16:0/20:5(5Z,8Z,11Z,14Z,17Z)); TG(20:3(5Z,8Z,11Z)/16:0/22:5(7Z,10Z,13Z,16Z,19Z)); TG(20:3(5Z,8Z,11Z)/16:0/22:6(4Z,7Z,10Z,13Z,16Z,19Z)); TG(20:3(5Z,8Z,11Z)/16:0/O-18:0); TG(20:3(5Z,8Z,11Z)/18:0/20:3(5Z,8Z,11Z)); TG(20:3(5Z,8Z,11Z)/18:0/22:1(13Z)); TG(20:3(5Z,8Z,11Z)/18:0/24:1(15Z)); TG(20:3(5Z,8Z,11Z)/18:0/18:2(9Z,12Z)); TG(20:3(5Z,8Z,11Z)/18:0/18:3(6Z,9Z,12Z)); TG(20:3(5Z,8Z,11Z)/18:0/20:2n6); TG(20:3(5Z,8Z,11Z)/18:0/20:3n6); TG(20:3(5Z,8Z,11Z)/18:0/20:4(5Z,8Z,11Z,14Z)); TG(20:3(5Z,8Z,11Z)/18:0/22:2(13Z,16Z)); TG(20:3(5Z,8Z,11Z)/18:0/22:4(7Z,10Z,13Z,16Z)); TG(20:3(5Z,8Z,11Z)/18:0/22:5(4Z,7Z,10Z,13Z,16Z)); TG(20:3(5Z,8Z,11Z)/18:0/18:3(9Z,12Z,15Z)); TG(20:3(5Z,8Z,11Z)/18:0/18:4(6Z,9Z,12Z,15Z)); TG(20:3(5Z,8Z,11Z)/18:0/20:4(8Z,11Z,14Z,17Z)); TG(20:3(5Z,8Z,11Z)/18:0/20:5(5Z,8Z,11Z,14Z,17Z)); TG(20:3(5Z,8Z,11Z)/18:0/22:5(7Z,10Z,13Z,16Z,19Z)); TG(20:3(5Z,8Z,11Z)/18:0/22:6(4Z,7Z,10Z,13Z,16Z,19Z)); TG(20:3(5Z,8Z,11Z)/18:0/O-18:0); TG(20:3(5Z,8Z,11Z)/20:0/20:3(5Z,8Z,11Z)); TG(20:3(5Z,8Z,11Z)/20:0/22:1(13Z)); TG(20:3(5Z,8Z,11Z)/20:0/24:1(15Z)); TG(20:3(5Z,8Z,11Z)/20:0/18:2(9Z,12Z)); TG(20:3(5Z,8Z,11Z)/20:0/18:3(6Z,9Z,12Z)); TG(20:3(5Z,8Z,11Z)/20:0/20:2n6); TG(20:3(5Z,8Z,11Z)/20:0/20:3n6); TG(20:3(5Z,8Z,11Z)/20:0/20:4(5Z,8Z,11Z,14Z)); TG(20:3(5Z,8Z,11Z)/20:0/22:2(13Z,16Z)); TG(20:3(5Z,8Z,11Z)/20:0/22:4(7Z,10Z,13Z,16Z)); TG(20:3(5Z,8Z,11Z)/20:0/22:5(4Z,7Z,10Z,13Z,16Z)); TG(20:3(5Z,8Z,11Z)/20:0/18:3(9Z,12Z,15Z)); TG(20:3(5Z,8Z,11Z)/20:0/18:4(6Z,9Z,12Z,15Z)); TG(20:3(5Z,8Z,11Z)/20:0/20:4(8Z,11Z,14Z,17Z)); TG(20:3(5Z,8Z,11Z)/20:0/20:5(5Z,8Z,11Z,14Z,17Z)); TG(20:3(5Z,8Z,11Z)/20:0/22:5(7Z,10Z,13Z,16Z,19Z)); TG(20:3(5Z,8Z,11Z)/20:0/22:6(4Z,7Z,10Z,13Z,16Z,19Z)); TG(20:3(5Z,8Z,11Z)/20:0/O-18:0); TG(20:3(5Z,8Z,11Z)/22:0/20:3(5Z,8Z,11Z)); TG(20:3(5Z,8Z,11Z)/22:0/22:1(13Z)); TG(20:3(5Z,8Z,11Z)/22:0/24:1(15Z)); TG(20:3(5Z,8Z,11Z)/22:0/18:2(9Z,12Z)); TG(20:3(5Z,8Z,11Z)/22:0/18:3(6Z,9Z,12Z)); TG(20:3(5Z,8Z,11Z)/22:0/20:2n6); TG(20:3(5Z,8Z,11Z)/22:0/20:3n6); TG(20:3(5Z,8Z,11Z)/22:0/20:4(5Z,8Z,11Z,14Z)); TG(20:3(5Z,8Z,11Z)/22:0/22:2(13Z,16Z)); TG(20:3(5Z,8Z,11Z)/22:0/22:4(7Z,10Z,13Z,16Z)); TG(20:3(5Z,8Z,11Z)/22:0/22:5(4Z,7Z,10Z,13Z,16Z)); TG(20:3(5Z,8Z,11Z)/22:0/18:3(9Z,12Z,15Z)); TG(20:3(5Z,8Z,11Z)/22:0/18:4(6Z,9Z,12Z,15Z)); TG(20:3(5Z,8Z,11Z)/22:0/20:4(8Z,11Z,14Z,17Z)); TG(20:3(5Z,8Z,11Z)/22:0/20:5(5Z,8Z,11Z,14Z,17Z)); TG(20:3(5Z,8Z,11Z)/22:0/22:5(7Z,10Z,13Z,16Z,19Z)); TG(20:3(5Z,8Z,11Z)/22:0/22:6(4Z,7Z,10Z,13Z,16Z,19Z)); TG(20:3(5Z,8Z,11Z)/22:0/O-18:0); TG(20:3(5Z,8Z,11Z)/24:0/20:3(5Z,8Z,11Z)); TG(20:3(5Z,8Z,11Z)/24:0/22:1(13Z)); TG(20:3(5Z,8Z,11Z)/24:0/24:1(15Z)); TG(20:3(5Z,8Z,11Z)/24:0/18:2(9Z,12Z)); TG(20:3(5Z,8Z,11Z)/24:0/18:3(6Z,9Z,12Z)); TG(20:3(5Z,8Z,11Z)/24:0/20:2n6); TG(20:3(5Z,8Z,11Z)/24:0/20:3n6); TG(20:3(5Z,8Z,11Z)/24:0/20:4(5Z,8Z,11Z,14Z)); TG(20:3(5Z,8Z,11Z)/24:0/22:2(13Z,16Z)); TG(20:3(5Z,8Z,11Z)/24:0/22:4(7Z,10Z,13Z,16Z)); TG(20:3(5Z,8Z,11Z)/24:0/22:5(4Z,7Z,10Z,13Z,16Z)); TG(20:3(5Z,8Z,11Z)/24:0/18:3(9Z,12Z,15Z)); TG(20:3(5Z,8Z,11Z)/24:0/18:4(6Z,9Z,12Z,15Z)); TG(20:3(5Z,8Z,11Z)/24:0/20:4(8Z,11Z,14Z,17Z)); TG(20:3(5Z,8Z,11Z)/24:0/20:5(5Z,8Z,11Z,14Z,17Z)); TG(20:3(5Z,8Z,11Z)/24:0/22:5(7Z,10Z,13Z,16Z,19Z)); TG(20:3(5Z,8Z,11Z)/24:0/22:6(4Z,7Z,10Z,13Z,16Z,19Z)); TG(20:3(5Z,8Z,11Z)/24:0/O-18:0); TG(20:3(5Z,8Z,11Z)/14:1(9Z)/20:3(5Z,8Z,11Z)); TG(20:3(5Z,8Z,11Z)/14:1(9Z)/22:1(13Z)); TG(20:3(5Z,8Z,11Z)/14:1(9Z)/24:1(15Z)); TG(20:3(5Z,8Z,11Z)/14:1(9Z)/18:2(9Z,12Z)); TG(20:3(5Z,8Z,11Z)/14:1(9Z)/18:3(6Z,9Z,12Z)); TG(20:3(5Z,8Z,11Z)/14:1(9Z)/20:2n6); TG(20:3(5Z,8Z,11Z)/14:1(9Z)/20:3n6); TG(20:3(5Z,8Z,11Z)/14:1(9Z)/20:4(5Z,8Z,11Z,14Z)); TG(20:3(5Z,8Z,11Z)/14:1(9Z)/22:2(13Z,16Z)); TG(20:3(5Z,8Z,11Z)/14:1(9Z)/22:4(7Z,10Z,13Z,16Z)); TG(20:3(5Z,8Z,11Z)/14:1(9Z)/22:5(4Z,7Z,10Z,13Z,16Z)); TG(20:3(5Z,8Z,11Z)/14:1(9Z)/18:3(9Z,12Z,15Z)); TG(20:3(5Z,8Z,11Z)/14:1(9Z)/18:4(6Z,9Z,12Z,15Z)); TG(20:3(5Z,8Z,11Z)/14:1(9Z)/20:4(8Z,11Z,14Z,17Z)); TG(20:3(5Z,8Z,11Z)/14:1(9Z)/20:5(5Z,8Z,11Z,14Z,17Z)); TG(20:3(5Z,8Z,11Z)/14:1(9Z)/22:5(7Z,10Z,13Z,16Z,19Z)); TG(20:3(5Z,8Z,11Z)/14:1(9Z)/22:6(4Z,7Z,10Z,13Z,16Z,19Z)); TG(20:3(5Z,8Z,11Z)/14:1(9Z)/O-18:0); TG(20:3(5Z,8Z,11Z)/16:1(9Z)/20:3(5Z,8Z,11Z)); TG(20:3(5Z,8Z,11Z)/16:1(9Z)/22:1(13Z)); TG(20:3(5Z,8Z,11Z)/16:1(9Z)/24:1(15Z)); TG(20:3(5Z,8Z,11Z)/16:1(9Z)/18:2(9Z,12Z)); TG(20:3(5Z,8Z,11Z)/16:1(9Z)/18:3(6Z,9Z,12Z)); TG(20:3(5Z,8Z,11Z)/16:1(9Z)/20:2n6); TG(20:3(5Z,8Z,11Z)/16:1(9Z)/20:3n6); TG(20:3(5Z,8Z,11Z)/16:1(9Z)/20:4(5Z,8Z,11Z,14Z)); TG(20:3(5Z,8Z,11Z)/16:1(9Z)/22:2(13Z,16Z)); TG(20:3(5Z,8Z,11Z)/16:1(9Z)/22:4(7Z,10Z,13Z,16Z)); TG(20:3(5Z,8Z,11Z)/16:1(9Z)/22:5(4Z,7Z,10Z,13Z,16Z)); TG(20:3(5Z,8Z,11Z)/16:1(9Z)/18:3(9Z,12Z,15Z)); TG(20:3(5Z,8Z,11Z)/16:1(9Z)/18:4(6Z,9Z,12Z,15Z)); TG(20:3(5Z,8Z,11Z)/16:1(9Z)/20:4(8Z,11Z,14Z,17Z)); TG(20:3(5Z,8Z,11Z)/16:1(9Z)/20:5(5Z,8Z,11Z,14Z,17Z)); TG(20:3(5Z,8Z,11Z)/16:1(9Z)/22:5(7Z,10Z,13Z,16Z,19Z)); TG(20:3(5Z,8Z,11Z)/16:1(9Z)/22:6(4Z,7Z,10Z,13Z,16Z,19Z)); TG(20:3(5Z,8Z,11Z)/16:1(9Z)/O-18:0); TG(20:3(5Z,8Z,11Z)/18:1(11Z)/20:3(5Z,8Z,11Z)); TG(20:3(5Z,8Z,11Z)/18:1(11Z)/22:1(13Z)); TG(20:3(5Z,8Z,11Z)/18:1(11Z)/24:1(15Z)); TG(20:3(5Z,8Z,11Z)/18:1(11Z)/18:2(9Z,12Z)); TG(20:3(5Z,8Z,11Z)/18:1(11Z)/18:3(6Z,9Z,12Z)); TG(20:3(5Z,8Z,11Z)/18:1(11Z)/20:2n6); TG(20:3(5Z,8Z,11Z)/18:1(11Z)/20:3n6); TG(20:3(5Z,8Z,11Z)/18:1(11Z)/20:4(5Z,8Z,11Z,14Z)); TG(20:3(5Z,8Z,11Z)/18:1(11Z)/22:2(13Z,16Z)); TG(20:3(5Z,8Z,11Z)/18:1(11Z)/22:4(7Z,10Z,13Z,16Z)); TG(20:3(5Z,8Z,11Z)/18:1(11Z)/22:5(4Z,7Z,10Z,13Z,16Z)); TG(20:3(5Z,8Z,11Z)/18:1(11Z)/18:3(9Z,12Z,15Z)); TG(20:3(5Z,8Z,11Z)/18:1(11Z)/18:4(6Z,9Z,12Z,15Z)); TG(20:3(5Z,8Z,11Z)/18:1(11Z)/20:4(8Z,11Z,14Z,17Z)); TG(20:3(5Z,8Z,11Z)/18:1(11Z)/20:5(5Z,8Z,11Z,14Z,17Z)); TG(20:3(5Z,8Z,11Z)/18:1(11Z)/22:5(7Z,10Z,13Z,16Z,19Z)); TG(20:3(5Z,8Z,11Z)/18:1(11Z)/22:6(4Z,7Z,10Z,13Z,16Z,19Z)); TG(20:3(5Z,8Z,11Z)/18:1(11Z)/O-18:0); TG(20:3(5Z,8Z,11Z)/18:1(9Z)/20:3(5Z,8Z,11Z)); TG(20:3(5Z,8Z,11Z)/18:1(9Z)/22:1(13Z)); TG(20:3(5Z,8Z,11Z)/18:1(9Z)/24:1(15Z)); TG(20:3(5Z,8Z,11Z)/18:1(9Z)/18:2(9Z,12Z)); TG(20:3(5Z,8Z,11Z)/18:1(9Z)/18:3(6Z,9Z,12Z)); TG(20:3(5Z,8Z,11Z)/18:1(9Z)/20:2n6); TG(20:3(5Z,8Z,11Z)/18:1(9Z)/20:3n6); TG(20:3(5Z,8Z,11Z)/18:1(9Z)/20:4(5Z,8Z,11Z,14Z)); TG(20:3(5Z,8Z,11Z)/18:1(9Z)/22:2(13Z,16Z)); TG(20:3(5Z,8Z,11Z)/18:1(9Z)/22:4(7Z,10Z,13Z,16Z)); TG(20:3(5Z,8Z,11Z)/18:1(9Z)/22:5(4Z,7Z,10Z,13Z,16Z)); TG(20:3(5Z,8Z,11Z)/18:1(9Z)/18:3(9Z,12Z,15Z)); TG(20:3(5Z,8Z,11Z)/18:1(9Z)/18:4(6Z,9Z,12Z,15Z)); TG(20:3(5Z,8Z,11Z)/18:1(9Z)/20:4(8Z,11Z,14Z,17Z)); TG(20:3(5Z,8Z,11Z)/18:1(9Z)/20:5(5Z,8Z,11Z,14Z,17Z)); TG(20:3(5Z,8Z,11Z)/18:1(9Z)/22:5(7Z,10Z,13Z,16Z,19Z)); TG(20:3(5Z,8Z,11Z)/18:1(9Z)/22:6(4Z,7Z,10Z,13Z,16Z,19Z)); TG(20:3(5Z,8Z,11Z)/18:1(9Z)/O-18:0); TG(20:3(5Z,8Z,11Z)/20:1(11Z)/20:3(5Z,8Z,11Z)); TG(20:3(5Z,8Z,11Z)/20:1(11Z)/22:1(13Z)); TG(20:3(5Z,8Z,11Z)/20:1(11Z)/24:1(15Z)); TG(20:3(5Z,8Z,11Z)/20:1(11Z)/18:2(9Z,12Z)); TG(20:3(5Z,8Z,11Z)/20:1(11Z)/18:3(6Z,9Z,12Z)); TG(20:3(5Z,8Z,11Z)/20:1(11Z)/20:2n6); TG(20:3(5Z,8Z,11Z)/20:1(11Z)/20:3n6); TG(20:3(5Z,8Z,11Z)/20:1(11Z)/20:4(5Z,8Z,11Z,14Z)); TG(20:3(5Z,8Z,11Z)/20:1(11Z)/22:2(13Z,16Z)); TG(20:3(5Z,8Z,11Z)/20:1(11Z)/22:4(7Z,10Z,13Z,16Z)); TG(20:3(5Z,8Z,11Z)/20:1(11Z)/22:5(4Z,7Z,10Z,13Z,16Z)); TG(20:3(5Z,8Z,11Z)/20:1(11Z)/18:3(9Z,12Z,15Z)); TG(20:3(5Z,8Z,11Z)/20:1(11Z)/18:4(6Z,9Z,12Z,15Z)); TG(20:3(5Z,8Z,11Z)/20:1(11Z)/20:4(8Z,11Z,14Z,17Z)); TG(20:3(5Z,8Z,11Z)/20:1(11Z)/20:5(5Z,8Z,11Z,14Z,17Z)); TG(20:3(5Z,8Z,11Z)/20:1(11Z)/22:5(7Z,10Z,13Z,16Z,19Z)); TG(20:3(5Z,8Z,11Z)/20:1(11Z)/22:6(4Z,7Z,10Z,13Z,16Z,19Z)); TG(20:3(5Z,8Z,11Z)/20:1(11Z)/O-18:0); TG(20:3(5Z,8Z,11Z)/20:3(5Z,8Z,11Z)/20:3(5Z,8Z,11Z)); TG(20:3(5Z,8Z,11Z)/20:3(5Z,8Z,11Z)/22:1(13Z)); TG(20:3(5Z,8Z,11Z)/20:3(5Z,8Z,11Z)/24:1(15Z)); TG(20:3(5Z,8Z,11Z)/20:3(5Z,8Z,11Z)/18:2(9Z,12Z)); TG(20:3(5Z,8Z,11Z)/20:3(5Z,8Z,11Z)/18:3(6Z,9Z,12Z)); TG(20:3(5Z,8Z,11Z)/20:3(5Z,8Z,11Z)/20:2n6); TG(20:3(5Z,8Z,11Z)/20:3(5Z,8Z,11Z)/20:3n6); TG(20:3(5Z,8Z,11Z)/20:3(5Z,8Z,11Z)/20:4(5Z,8Z,11Z,14Z)); TG(20:3(5Z,8Z,11Z)/20:3(5Z,8Z,11Z)/22:2(13Z,16Z)); TG(20:3(5Z,8Z,11Z)/20:3(5Z,8Z,11Z)/22:4(7Z,10Z,13Z,16Z)); TG(20:3(5Z,8Z,11Z)/20:3(5Z,8Z,11Z)/22:5(4Z,7Z,10Z,13Z,16Z)); TG(20:3(5Z,8Z,11Z)/20:3(5Z,8Z,11Z)/18:3(9Z,12Z,15Z)); TG(20:3(5Z,8Z,11Z)/20:3(5Z,8Z,11Z)/18:4(6Z,9Z,12Z,15Z)); TG(20:3(5Z,8Z,11Z)/20:3(5Z,8Z,11Z)/20:4(8Z,11Z,14Z,17Z)); TG(20:3(5Z,8Z,11Z)/20:3(5Z,8Z,11Z)/20:5(5Z,8Z,11Z,14Z,17Z)); TG(20:3(5Z,8Z,11Z)/20:3(5Z,8Z,11Z)/22:5(7Z,10Z,13Z,16Z,19Z)); TG(20:3(5Z,8Z,11Z)/20:3(5Z,8Z,11Z)/22:6(4Z,7Z,10Z,13Z,16Z,19Z)); TG(20:3(5Z,8Z,11Z)/20:3(5Z,8Z,11Z)/O-18:0); TG(20:3(5Z,8Z,11Z)/22:1(13Z)/20:3(5Z,8Z,11Z)); TG(20:3(5Z,8Z,11Z)/22:1(13Z)/22:1(13Z)); TG(20:3(5Z,8Z,11Z)/22:1(13Z)/24:1(15Z)); TG(20:3(5Z,8Z,11Z)/22:1(13Z)/18:2(9Z,12Z)); TG(20:3(5Z,8Z,11Z)/22:1(13Z)/18:3(6Z,9Z,12Z)); TG(20:3(5Z,8Z,11Z)/22:1(13Z)/20:2n6); TG(20:3(5Z,8Z,11Z)/22:1(13Z)/20:3n6); TG(20:3(5Z,8Z,11Z)/22:1(13Z)/20:4(5Z,8Z,11Z,14Z)); TG(20:3(5Z,8Z,11Z)/22:1(13Z)/22:2(13Z,16Z)); TG(20:3(5Z,8Z,11Z)/22:1(13Z)/22:4(7Z,10Z,13Z,16Z)); TG(20:3(5Z,8Z,11Z)/22:1(13Z)/22:5(4Z,7Z,10Z,13Z,16Z)); TG(20:3(5Z,8Z,11Z)/22:1(13Z)/18:3(9Z,12Z,15Z)); TG(20:3(5Z,8Z,11Z)/22:1(13Z)/18:4(6Z,9Z,12Z,15Z)); TG(20:3(5Z,8Z,11Z)/22:1(13Z)/20:4(8Z,11Z,14Z,17Z)); TG(20:3(5Z,8Z,11Z)/22:1(13Z)/20:5(5Z,8Z,11Z,14Z,17Z)); TG(20:3(5Z,8Z,11Z)/22:1(13Z)/22:5(7Z,10Z,13Z,16Z,19Z)); TG(20:3(5Z,8Z,11Z)/22:1(13Z)/22:6(4Z,7Z,10Z,13Z,16Z,19Z)); TG(20:3(5Z,8Z,11Z)/22:1(13Z)/O-18:0); TG(20:3(5Z,8Z,11Z)/24:1(15Z)/20:3(5Z,8Z,11Z)); TG(20:3(5Z,8Z,11Z)/24:1(15Z)/22:1(13Z)); TG(20:3(5Z,8Z,11Z)/24:1(15Z)/24:1(15Z)); TG(20:3(5Z,8Z,11Z)/24:1(15Z)/18:2(9Z,12Z)); TG(20:3(5Z,8Z,11Z)/24:1(15Z)/18:3(6Z,9Z,12Z)); TG(20:3(5Z,8Z,11Z)/24:1(15Z)/20:2n6); TG(20:3(5Z,8Z,11Z)/24:1(15Z)/20:3n6); TG(20:3(5Z,8Z,11Z)/24:1(15Z)/20:4(5Z,8Z,11Z,14Z)); TG(20:3(5Z,8Z,11Z)/24:1(15Z)/22:2(13Z,16Z)); TG(20:3(5Z,8Z,11Z)/24:1(15Z)/22:4(7Z,10Z,13Z,16Z)); TG(20:3(5Z,8Z,11Z)/24:1(15Z)/22:5(4Z,7Z,10Z,13Z,16Z)); TG(20:3(5Z,8Z,11Z)/24:1(15Z)/18:3(9Z,12Z,15Z)); TG(20:3(5Z,8Z,11Z)/24:1(15Z)/18:4(6Z,9Z,12Z,15Z)); TG(20:3(5Z,8Z,11Z)/24:1(15Z)/20:4(8Z,11Z,14Z,17Z)); TG(20:3(5Z,8Z,11Z)/24:1(15Z)/20:5(5Z,8Z,11Z,14Z,17Z)); TG(20:3(5Z,8Z,11Z)/24:1(15Z)/22:5(7Z,10Z,13Z,16Z,19Z)); TG(20:3(5Z,8Z,11Z)/24:1(15Z)/22:6(4Z,7Z,10Z,13Z,16Z,19Z)); TG(20:3(5Z,8Z,11Z)/24:1(15Z)/O-18:0); TG(20:3(5Z,8Z,11Z)/18:2(9Z,12Z)/20:3(5Z,8Z,11Z)); TG(20:3(5Z,8Z,11Z)/18:2(9Z,12Z)/22:1(13Z)); TG(20:3(5Z,8Z,11Z)/18:2(9Z,12Z)/24:1(15Z)); TG(20:3(5Z,8Z,11Z)/18:2(9Z,12Z)/18:2(9Z,12Z)); TG(20:3(5Z,8Z,11Z)/18:2(9Z,12Z)/18:3(6Z,9Z,12Z)); TG(20:3(5Z,8Z,11Z)/18:2(9Z,12Z)/20:2n6); TG(20:3(5Z,8Z,11Z)/18:2(9Z,12Z)/20:3n6); TG(20:3(5Z,8Z,11Z)/18:2(9Z,12Z)/20:4(5Z,8Z,11Z,14Z)); TG(20:3(5Z,8Z,11Z)/18:2(9Z,12Z)/22:2(13Z,16Z)); TG(20:3(5Z,8Z,11Z)/18:2(9Z,12Z)/22:4(7Z,10Z,13Z,16Z)); TG(20:3(5Z,8Z,11Z)/18:2(9Z,12Z)/22:5(4Z,7Z,10Z,13Z,16Z)); TG(20:3(5Z,8Z,11Z)/18:2(9Z,12Z)/18:3(9Z,12Z,15Z)); TG(20:3(5Z,8Z,11Z)/18:2(9Z,12Z)/18:4(6Z,9Z,12Z,15Z)); TG(20:3(5Z,8Z,11Z)/18:2(9Z,12Z)/20:4(8Z,11Z,14Z,17Z)); TG(20:3(5Z,8Z,11Z)/18:2(9Z,12Z)/20:5(5Z,8Z,11Z,14Z,17Z)); TG(20:3(5Z,8Z,11Z)/18:2(9Z,12Z)/22:5(7Z,10Z,13Z,16Z,19Z)); TG(20:3(5Z,8Z,11Z)/18:2(9Z,12Z)/22:6(4Z,7Z,10Z,13Z,16Z,19Z)); TG(20:3(5Z,8Z,11Z)/18:2(9Z,12Z)/O-18:0); TG(20:3(5Z,8Z,11Z)/18:3(6Z,9Z,12Z)/20:3(5Z,8Z,11Z)); TG(20:3(5Z,8Z,11Z)/18:3(6Z,9Z,12Z)/22:1(13Z)); TG(20:3(5Z,8Z,11Z)/18:3(6Z,9Z,12Z)/24:1(15Z)); TG(20:3(5Z,8Z,11Z)/18:3(6Z,9Z,12Z)/18:2(9Z,12Z)); TG(20:3(5Z,8Z,11Z)/18:3(6Z,9Z,12Z)/18:3(6Z,9Z,12Z)); TG(20:3(5Z,8Z,11Z)/18:3(6Z,9Z,12Z)/20:2n6); TG(20:3(5Z,8Z,11Z)/18:3(6Z,9Z,12Z)/20:3n6); TG(20:3(5Z,8Z,11Z)/18:3(6Z,9Z,12Z)/20:4(5Z,8Z,11Z,14Z)); TG(20:3(5Z,8Z,11Z)/18:3(6Z,9Z,12Z)/22:2(13Z,16Z)); TG(20:3(5Z,8Z,11Z)/18:3(6Z,9Z,12Z)/22:4(7Z,10Z,13Z,16Z)); TG(20:3(5Z,8Z,11Z)/18:3(6Z,9Z,12Z)/22:5(4Z,7Z,10Z,13Z,16Z)); TG(20:3(5Z,8Z,11Z)/18:3(6Z,9Z,12Z)/18:3(9Z,12Z,15Z)); TG(20:3(5Z,8Z,11Z)/18:3(6Z,9Z,12Z)/18:4(6Z,9Z,12Z,15Z)); TG(20:3(5Z,8Z,11Z)/18:3(6Z,9Z,12Z)/20:4(8Z,11Z,14Z,17Z)); TG(20:3(5Z,8Z,11Z)/18:3(6Z,9Z,12Z)/20:5(5Z,8Z,11Z,14Z,17Z)); TG(20:3(5Z,8Z,11Z)/18:3(6Z,9Z,12Z)/22:5(7Z,10Z,13Z,16Z,19Z)); TG(20:3(5Z,8Z,11Z)/18:3(6Z,9Z,12Z)/22:6(4Z,7Z,10Z,13Z,16Z,19Z)); TG(20:3(5Z,8Z,11Z)/18:3(6Z,9Z,12Z)/O-18:0); TG(20:3(5Z,8Z,11Z)/20:2n6/20:3(5Z,8Z,11Z)); TG(20:3(5Z,8Z,11Z)/20:2n6/22:1(13Z)); TG(20:3(5Z,8Z,11Z)/20:2n6/24:1(15Z)); TG(20:3(5Z,8Z,11Z)/20:2n6/18:2(9Z,12Z)); TG(20:3(5Z,8Z,11Z)/20:2n6/18:3(6Z,9Z,12Z)); TG(20:3(5Z,8Z,11Z)/20:2n6/20:2n6); TG(20:3(5Z,8Z,11Z)/20:2n6/20:3n6); TG(20:3(5Z,8Z,11Z)/20:2n6/20:4(5Z,8Z,11Z,14Z)); TG(20:3(5Z,8Z,11Z)/20:2n6/22:2(13Z,16Z)); TG(20:3(5Z,8Z,11Z)/20:2n6/22:4(7Z,10Z,13Z,16Z)); TG(20:3(5Z,8Z,11Z)/20:2n6/22:5(4Z,7Z,10Z,13Z,16Z)); TG(20:3(5Z,8Z,11Z)/20:2n6/18:3(9Z,12Z,15Z)); TG(20:3(5Z,8Z,11Z)/20:2n6/18:4(6Z,9Z,12Z,15Z)); TG(20:3(5Z,8Z,11Z)/20:2n6/20:4(8Z,11Z,14Z,17Z)); TG(20:3(5Z,8Z,11Z)/20:2n6/20:5(5Z,8Z,11Z,14Z,17Z)); TG(20:3(5Z,8Z,11Z)/20:2n6/22:5(7Z,10Z,13Z,16Z,19Z)); TG(20:3(5Z,8Z,11Z)/20:2n6/22:6(4Z,7Z,10Z,13Z,16Z,19Z)); TG(20:3(5Z,8Z,11Z)/20:2n6/O-18:0); TG(20:3(5Z,8Z,11Z)/20:3n6/20:3(5Z,8Z,11Z)); TG(20:3(5Z,8Z,11Z)/20:3n6/22:1(13Z)); TG(20:3(5Z,8Z,11Z)/20:3n6/24:1(15Z)); TG(20:3(5Z,8Z,11Z)/20:3n6/18:2(9Z,12Z)); TG(20:3(5Z,8Z,11Z)/20:3n6/18:3(6Z,9Z,12Z)); TG(20:3(5Z,8Z,11Z)/20:3n6/20:2n6); TG(20:3(5Z,8Z,11Z)/20:3n6/20:3n6); TG(20:3(5Z,8Z,11Z)/20:3n6/20:4(5Z,8Z,11Z,14Z)); TG(20:3(5Z,8Z,11Z)/20:3n6/22:2(13Z,16Z)); TG(20:3(5Z,8Z,11Z)/20:3n6/22:4(7Z,10Z,13Z,16Z)); TG(20:3(5Z,8Z,11Z)/20:3n6/22:5(4Z,7Z,10Z,13Z,16Z)); TG(20:3(5Z,8Z,11Z)/20:3n6/18:3(9Z,12Z,15Z)); TG(20:3(5Z,8Z,11Z)/20:3n6/18:4(6Z,9Z,12Z,15Z)); TG(20:3(5Z,8Z,11Z)/20:3n6/20:4(8Z,11Z,14Z,17Z)); TG(20:3(5Z,8Z,11Z)/20:3n6/20:5(5Z,8Z,11Z,14Z,17Z)); TG(20:3(5Z,8Z,11Z)/20:3n6/22:5(7Z,10Z,13Z,16Z,19Z)); TG(20:3(5Z,8Z,11Z)/20:3n6/22:6(4Z,7Z,10Z,13Z,16Z,19Z)); TG(20:3(5Z,8Z,11Z)/20:3n6/O-18:0); TG(20:3(5Z,8Z,11Z)/20:4(5Z,8Z,11Z,14Z)/20:3(5Z,8Z,11Z)); TG(20:3(5Z,8Z,11Z)/20:4(5Z,8Z,11Z,14Z)/22:1(13Z)); TG(20:3(5Z,8Z,11Z)/20:4(5Z,8Z,11Z,14Z)/24:1(15Z)); TG(20:3(5Z,8Z,11Z)/20:4(5Z,8Z,11Z,14Z)/18:2(9Z,12Z)); TG(20:3(5Z,8Z,11Z)/20:4(5Z,8Z,11Z,14Z)/18:3(6Z,9Z,12Z)); TG(20:3(5Z,8Z,11Z)/20:4(5Z,8Z,11Z,14Z)/20:2n6); TG(20:3(5Z,8Z,11Z)/20:4(5Z,8Z,11Z,14Z)/20:3n6); TG(20:3(5Z,8Z,11Z)/20:4(5Z,8Z,11Z,14Z)/20:4(5Z,8Z,11Z,14Z)); TG(20:3(5Z,8Z,11Z)/20:4(5Z,8Z,11Z,14Z)/22:2(13Z,16Z)); TG(20:3(5Z,8Z,11Z)/20:4(5Z,8Z,11Z,14Z)/22:4(7Z,10Z,13Z,16Z)); TG(20:3(5Z,8Z,11Z)/20:4(5Z,8Z,11Z,14Z)/22:5(4Z,7Z,10Z,13Z,16Z)); TG(20:3(5Z,8Z,11Z)/20:4(5Z,8Z,11Z,14Z)/18:3(9Z,12Z,15Z)); TG(20:3(5Z,8Z,11Z)/20:4(5Z,8Z,11Z,14Z)/18:4(6Z,9Z,12Z,15Z)); TG(20:3(5Z,8Z,11Z)/20:4(5Z,8Z,11Z,14Z)/20:4(8Z,11Z,14Z,17Z)); TG(20:3(5Z,8Z,11Z)/20:4(5Z,8Z,11Z,14Z)/20:5(5Z,8Z,11Z,14Z,17Z)); TG(20:3(5Z,8Z,11Z)/20:4(5Z,8Z,11Z,14Z)/22:5(7Z,10Z,13Z,16Z,19Z)); TG(20:3(5Z,8Z,11Z)/20:4(5Z,8Z,11Z,14Z)/22:6(4Z,7Z,10Z,13Z,16Z,19Z)); TG(20:3(5Z,8Z,11Z)/20:4(5Z,8Z,11Z,14Z)/O-18:0); TG(20:3(5Z,8Z,11Z)/22:2(13Z,16Z)/20:3(5Z,8Z,11Z)); TG(20:3(5Z,8Z,11Z)/22:2(13Z,16Z)/22:1(13Z)); TG(20:3(5Z,8Z,11Z)/22:2(13Z,16Z)/24:1(15Z)); TG(20:3(5Z,8Z,11Z)/22:2(13Z,16Z)/18:2(9Z,12Z)); TG(20:3(5Z,8Z,11Z)/22:2(13Z,16Z)/18:3(6Z,9Z,12Z)); TG(20:3(5Z,8Z,11Z)/22:2(13Z,16Z)/20:2n6); TG(20:3(5Z,8Z,11Z)/22:2(13Z,16Z)/20:3n6); TG(20:3(5Z,8Z,11Z)/22:2(13Z,16Z)/20:4(5Z,8Z,11Z,14Z)); TG(20:3(5Z,8Z,11Z)/22:2(13Z,16Z)/22:2(13Z,16Z)); TG(20:3(5Z,8Z,11Z)/22:2(13Z,16Z)/22:4(7Z,10Z,13Z,16Z)); TG(20:3(5Z,8Z,11Z)/22:2(13Z,16Z)/22:5(4Z,7Z,10Z,13Z,16Z)); TG(20:3(5Z,8Z,11Z)/22:2(13Z,16Z)/18:3(9Z,12Z,15Z)); TG(20:3(5Z,8Z,11Z)/22:2(13Z,16Z)/18:4(6Z,9Z,12Z,15Z)); TG(20:3(5Z,8Z,11Z)/22:2(13Z,16Z)/20:4(8Z,11Z,14Z,17Z)); TG(20:3(5Z,8Z,11Z)/22:2(13Z,16Z)/20:5(5Z,8Z,11Z,14Z,17Z)); TG(20:3(5Z,8Z,11Z)/22:2(13Z,16Z)/22:5(7Z,10Z,13Z,16Z,19Z)); TG(20:3(5Z,8Z,11Z)/22:2(13Z,16Z)/22:6(4Z,7Z,10Z,13Z,16Z,19Z)); TG(20:3(5Z,8Z,11Z)/22:2(13Z,16Z)/O-18:0); TG(20:3(5Z,8Z,11Z)/22:4(7Z,10Z,13Z,16Z)/20:3(5Z,8Z,11Z)); TG(20:3(5Z,8Z,11Z)/22:4(7Z,10Z,13Z,16Z)/22:1(13Z)); TG(20:3(5Z,8Z,11Z)/22:4(7Z,10Z,13Z,16Z)/24:1(15Z)); TG(20:3(5Z,8Z,11Z)/22:4(7Z,10Z,13Z,16Z)/18:2(9Z,12Z)); TG(20:3(5Z,8Z,11Z)/22:4(7Z,10Z,13Z,16Z)/18:3(6Z,9Z,12Z)); TG(20:3(5Z,8Z,11Z)/22:4(7Z,10Z,13Z,16Z)/20:2n6); TG(20:3(5Z,8Z,11Z)/22:4(7Z,10Z,13Z,16Z)/20:3n6); TG(20:3(5Z,8Z,11Z)/22:4(7Z,10Z,13Z,16Z)/20:4(5Z,8Z,11Z,14Z)); TG(20:3(5Z,8Z,11Z)/22:4(7Z,10Z,13Z,16Z)/22:2(13Z,16Z)); TG(20:3(5Z,8Z,11Z)/22:4(7Z,10Z,13Z,16Z)/22:4(7Z,10Z,13Z,16Z)); TG(20:3(5Z,8Z,11Z)/22:4(7Z,10Z,13Z,16Z)/22:5(4Z,7Z,10Z,13Z,16Z)); TG(20:3(5Z,8Z,11Z)/22:4(7Z,10Z,13Z,16Z)/18:3(9Z,12Z,15Z)); TG(20:3(5Z,8Z,11Z)/22:4(7Z,10Z,13Z,16Z)/18:4(6Z,9Z,12Z,15Z)); TG(20:3(5Z,8Z,11Z)/22:4(7Z,10Z,13Z,16Z)/20:4(8Z,11Z,14Z,17Z)); TG(20:3(5Z,8Z,11Z)/22:4(7Z,10Z,13Z,16Z)/20:5(5Z,8Z,11Z,14Z,17Z)); TG(20:3(5Z,8Z,11Z)/22:4(7Z,10Z,13Z,16Z)/22:5(7Z,10Z,13Z,16Z,19Z)); TG(20:3(5Z,8Z,11Z)/22:4(7Z,10Z,13Z,16Z)/22:6(4Z,7Z,10Z,13Z,16Z,19Z)); TG(20:3(5Z,8Z,11Z)/22:4(7Z,10Z,13Z,16Z)/O-18:0); TG(20:3(5Z,8Z,11Z)/22:5(4Z,7Z,10Z,13Z,16Z)/20:3(5Z,8Z,11Z)); TG(20:3(5Z,8Z,11Z)/22:5(4Z,7Z,10Z,13Z,16Z)/22:1(13Z)); TG(20:3(5Z,8Z,11Z)/22:5(4Z,7Z,10Z,13Z,16Z)/24:1(15Z)); TG(20:3(5Z,8Z,11Z)/22:5(4Z,7Z,10Z,13Z,16Z)/18:2(9Z,12Z)); TG(20:3(5Z,8Z,11Z)/22:5(4Z,7Z,10Z,13Z,16Z)/18:3(6Z,9Z,12Z)); TG(20:3(5Z,8Z,11Z)/22:5(4Z,7Z,10Z,13Z,16Z)/20:2n6); TG(20:3(5Z,8Z,11Z)/22:5(4Z,7Z,10Z,13Z,16Z)/20:3n6); TG(20:3(5Z,8Z,11Z)/22:5(4Z,7Z,10Z,13Z,16Z)/20:4(5Z,8Z,11Z,14Z)); TG(20:3(5Z,8Z,11Z)/22:5(4Z,7Z,10Z,13Z,16Z)/22:2(13Z,16Z)); TG(20:3(5Z,8Z,11Z)/22:5(4Z,7Z,10Z,13Z,16Z)/22:4(7Z,10Z,13Z,16Z)); TG(20:3(5Z,8Z,11Z)/22:5(4Z,7Z,10Z,13Z,16Z)/22:5(4Z,7Z,10Z,13Z,16Z)); TG(20:3(5Z,8Z,11Z)/22:5(4Z,7Z,10Z,13Z,16Z)/18:3(9Z,12Z,15Z)); TG(20:3(5Z,8Z,11Z)/22:5(4Z,7Z,10Z,13Z,16Z)/18:4(6Z,9Z,12Z,15Z)); TG(20:3(5Z,8Z,11Z)/22:5(4Z,7Z,10Z,13Z,16Z)/20:4(8Z,11Z,14Z,17Z)); TG(20:3(5Z,8Z,11Z)/22:5(4Z,7Z,10Z,13Z,16Z)/20:5(5Z,8Z,11Z,14Z,17Z)); TG(20:3(5Z,8Z,11Z)/22:5(4Z,7Z,10Z,13Z,16Z)/22:5(7Z,10Z,13Z,16Z,19Z)); TG(20:3(5Z,8Z,11Z)/22:5(4Z,7Z,10Z,13Z,16Z)/22:6(4Z,7Z,10Z,13Z,16Z,19Z)); TG(20:3(5Z,8Z,11Z)/22:5(4Z,7Z,10Z,13Z,16Z)/O-18:0); TG(20:3(5Z,8Z,11Z)/18:3(9Z,12Z,15Z)/20:3(5Z,8Z,11Z)); TG(20:3(5Z,8Z,11Z)/18:3(9Z,12Z,15Z)/22:1(13Z)); TG(20:3(5Z,8Z,11Z)/18:3(9Z,12Z,15Z)/24:1(15Z)); TG(20:3(5Z,8Z,11Z)/18:3(9Z,12Z,15Z)/18:2(9Z,12Z)); TG(20:3(5Z,8Z,11Z)/18:3(9Z,12Z,15Z)/18:3(6Z,9Z,12Z)); TG(20:3(5Z,8Z,11Z)/18:3(9Z,12Z,15Z)/20:2n6); TG(20:3(5Z,8Z,11Z)/18:3(9Z,12Z,15Z)/20:3n6); TG(20:3(5Z,8Z,11Z)/18:3(9Z,12Z,15Z)/20:4(5Z,8Z,11Z,14Z)); TG(20:3(5Z,8Z,11Z)/18:3(9Z,12Z,15Z)/22:2(13Z,16Z)); TG(20:3(5Z,8Z,11Z)/18:3(9Z,12Z,15Z)/22:4(7Z,10Z,13Z,16Z)); TG(20:3(5Z,8Z,11Z)/18:3(9Z,12Z,15Z)/22:5(4Z,7Z,10Z,13Z,16Z)); TG(20:3(5Z,8Z,11Z)/18:3(9Z,12Z,15Z)/18:3(9Z,12Z,15Z)); TG(20:3(5Z,8Z,11Z)/18:3(9Z,12Z,15Z)/18:4(6Z,9Z,12Z,15Z)); TG(20:3(5Z,8Z,11Z)/18:3(9Z,12Z,15Z)/20:4(8Z,11Z,14Z,17Z)); TG(20:3(5Z,8Z,11Z)/18:3(9Z,12Z,15Z)/20:5(5Z,8Z,11Z,14Z,17Z)); TG(20:3(5Z,8Z,11Z)/18:3(9Z,12Z,15Z)/22:5(7Z,10Z,13Z,16Z,19Z)); TG(20:3(5Z,8Z,11Z)/18:3(9Z,12Z,15Z)/22:6(4Z,7Z,10Z,13Z,16Z,19Z)); TG(20:3(5Z,8Z,11Z)/18:3(9Z,12Z,15Z)/O-18:0); TG(20:3(5Z,8Z,11Z)/18:4(6Z,9Z,12Z,15Z)/20:3(5Z,8Z,11Z)); TG(20:3(5Z,8Z,11Z)/18:4(6Z,9Z,12Z,15Z)/22:1(13Z)); TG(20:3(5Z,8Z,11Z)/18:4(6Z,9Z,12Z,15Z)/24:1(15Z)); TG(20:3(5Z,8Z,11Z)/18:4(6Z,9Z,12Z,15Z)/18:2(9Z,12Z)); TG(20:3(5Z,8Z,11Z)/18:4(6Z,9Z,12Z,15Z)/18:3(6Z,9Z,12Z)); TG(20:3(5Z,8Z,11Z)/18:4(6Z,9Z,12Z,15Z)/20:2n6); TG(20:3(5Z,8Z,11Z)/18:4(6Z,9Z,12Z,15Z)/20:3n6); TG(20:3(5Z,8Z,11Z)/18:4(6Z,9Z,12Z,15Z)/20:4(5Z,8Z,11Z,14Z)); TG(20:3(5Z,8Z,11Z)/18:4(6Z,9Z,12Z,15Z)/22:2(13Z,16Z)); TG(20:3(5Z,8Z,11Z)/18:4(6Z,9Z,12Z,15Z)/22:4(7Z,10Z,13Z,16Z)); TG(20:3(5Z,8Z,11Z)/18:4(6Z,9Z,12Z,15Z)/22:5(4Z,7Z,10Z,13Z,16Z)); TG(20:3(5Z,8Z,11Z)/18:4(6Z,9Z,12Z,15Z)/18:3(9Z,12Z,15Z)); TG(20:3(5Z,8Z,11Z)/18:4(6Z,9Z,12Z,15Z)/18:4(6Z,9Z,12Z,15Z)); TG(20:3(5Z,8Z,11Z)/18:4(6Z,9Z,12Z,15Z)/20:4(8Z,11Z,14Z,17Z)); TG(20:3(5Z,8Z,11Z)/18:4(6Z,9Z,12Z,15Z)/20:5(5Z,8Z,11Z,14Z,17Z)); TG(20:3(5Z,8Z,11Z)/18:4(6Z,9Z,12Z,15Z)/22:5(7Z,10Z,13Z,16Z,19Z)); TG(20:3(5Z,8Z,11Z)/18:4(6Z,9Z,12Z,15Z)/22:6(4Z,7Z,10Z,13Z,16Z,19Z)); TG(20:3(5Z,8Z,11Z)/18:4(6Z,9Z,12Z,15Z)/O-18:0); TG(20:3(5Z,8Z,11Z)/20:4(8Z,11Z,14Z,17Z)/20:3(5Z,8Z,11Z)); TG(20:3(5Z,8Z,11Z)/20:4(8Z,11Z,14Z,17Z)/22:1(13Z)); TG(20:3(5Z,8Z,11Z)/20:4(8Z,11Z,14Z,17Z)/24:1(15Z)); TG(20:3(5Z,8Z,11Z)/20:4(8Z,11Z,14Z,17Z)/18:2(9Z,12Z)); TG(20:3(5Z,8Z,11Z)/20:4(8Z,11Z,14Z,17Z)/18:3(6Z,9Z,12Z)); TG(20:3(5Z,8Z,11Z)/20:4(8Z,11Z,14Z,17Z)/20:2n6); TG(20:3(5Z,8Z,11Z)/20:4(8Z,11Z,14Z,17Z)/20:3n6); TG(20:3(5Z,8Z,11Z)/20:4(8Z,11Z,14Z,17Z)/20:4(5Z,8Z,11Z,14Z)); TG(20:3(5Z,8Z,11Z)/20:4(8Z,11Z,14Z,17Z)/22:2(13Z,16Z))